One subsystem of iEcun (maureencarey/paradigm), a genome-scale metabolic model of an organism or community that the file does not name: 3 reactions.
The model file names no subsystems; reactions are grouped by the subsystem or pathway that their identifiers have in BiGG, VMH, KEGG or MetaCyc, so a group may be only a fragment of its pathway.

reaction | equation | compartment | EC | gene rule | PMID
2-Oxobutanoate dehydrogenase, cytosolic | 2-Oxobutanoate + CoA + NAD+ -> CO2 + NADH + Propanoyl-CoA | cytoplasm | - | - | -
Glycolate dehydrogenase | Oxidized ferredoxin + Glycolate -> Reduced ferredoxin + Glyoxylate | cytoplasm | - | - | -
Acetyl-CoA:glycine C-acetyltransferase | Acetyl-CoA + Glycine -> L-2-Amino-3-oxobutanoate + CoA + H+ | cytoplasm | 2.3.1.37, 2.3.1.29 | - | -

Subsystem: Glycine, serine and threonine metabolism